Model Exported from COBRA Toolbox (emilpaulitz/PCM): MetaCyc:phylloquinol biosynthesis
Organism: an organism or community that the file does not name
3 reactions and 4 genes.

1. phytyl-diphosphate:2-carboxy-1,4-naphthoquinone phytyltransferase (R12255), EC 2.5.1.130
   [PR010401] Phytyl_diphosphate + 2-Carboxy-1,4-naphthoquinone => CO2, carbon dioxide + Diphosphate, Pyrophosphate + 2-Phytyl-1,4-naphthoquinone  (chloroplast)
   Note: Evidence and GPR from Uniprot or BRENDA

2. NADPH:demethylphylloquinone oxidoreductase (R11061), EC 1.6.5.12
   NADPH + H+, proton + 2-Phytyl-1,4-naphthoquinone <=> NADP+ + Demethylphylloquinol  (chloroplast)
   Genes: CFC21_108148

3. S-adenosyl-L-methionine:2-phytyl-1,4-naphthoquinol C-methyltransferase (R04994), EC 2.1.1.329
   S-Adenosylmethionine + Demethylphylloquinol <=> Adenosylhomocysteine + H+, proton + Phylloquinol  (chloroplast)
   Genes: CFC21_017994 or CFC21_018015 or CFC21_024413